ecoli_k12-draft (kshitijtandon/fisabio-gapseq-workshop): 3-chlorocatechol degradation I (ortho)
Organism: an organism or community that the file does not name
13 reactions and 9 genes.

- H2O + 4-Carboxymethylenebut-2-en-4-olide → H+ + Maleylacetate in the cytosol. 4-Carboxymethylenebut-2-en-4-olide lactonohydrolase (EC 3.1.1.45), encoded by YP_026268.1. KEGG R03893; MetaNetX MNXR108508.
- H+ + NADH + Maleylacetate → NAD + 3-Oxoadipate in the cytosol. 3-oxoadipate:NAD+ oxidoreductase (EC 1.3.1.32), encoded by NP_414846.1 or NP_415816.1 or NP_415903.4 or NP_415933.1 or NP_415961.1 or NP_416042.2 or NP_417147.1 or NP_418045.4. KEGG R02988; MetaNetX MNXR107871.
- H+ + NADPH + Maleylacetate → NADP + 3-Oxoadipate in the cytosol. 3-oxoadipate:NADP+ oxidoreductase (EC 1.3.1.32), encoded by NP_414846.1 or NP_415816.1 or NP_415903.4 or NP_415933.1 or NP_415961.1 or NP_416042.2 or NP_417147.1 or NP_418045.4. KEGG R02989; MetaNetX MNXR107872.
- H2O + 5-Fluoromuconolactone ⇌ 2 H+ + Maleylacetate + F- in the cytosol. 5-fluoromuconolactone lactonohydrolase (EC 3.1.1.45), encoded by YP_026268.1. KEGG R08120; MetaNetX MNXR111699.
- H2O + 4-Fluoromuconolactone ⇌ 2 H+ + Maleylacetate + F- in the cytosol. 4-fluoromuconolactone lactonohydrolase (EC 3.1.1.45), encoded by YP_026268.1. KEGG R08121; MetaNetX MNXR111700.
- H2O + Protoanemonin → H+ + cis-Acetylacrylate in the cytosol. Protoanemonin lactonohydrolase (EC 3.1.1.45), encoded by YP_026268.1. KEGG R05510; MetaNetX MNXR109646.
- H2O + cis-2-Chlorodienelactone → H+ + 2-Chloromaleylacetate in the cytosol. rxn03801 (EC 3.1.1.45), encoded by YP_026268.1. KEGG R05511; MetaNetX MNXR109647.
- H2O + 2,5-Dichloro-carboxymethylenebut-2-en-4-olide → H+ + 2,5-Dichloro-4-oxohex-2-enedioate in the cytosol. 4-carboxymethylenebut-2-en-4-olide lactonohydrolase (EC 3.1.1.45), encoded by YP_026268.1. KEGG R06835; MetaNetX MNXR110580.
- H2O + trans-4-Carboxymethylenebut-2-en-4-olide → H+ + Maleylacetate in the cytosol. 4-carboxymethylenebut-2-en-4-olide lactonohydrolase (EC 3.1.1.45), encoded by YP_026268.1. KEGG R06838; MetaNetX MNXR110582.
- H2O + 2,3,5-Trichlorodienelactone → H+ + 2,3,5-Trichloromaleylacetate in the cytosol. 2,3,5-trichlorodienelactone lactonohydrolase (EC 3.1.1.45), encoded by YP_026268.1.
- H2O + 3-Chloro-2-methyldienelactone → H+ + 3-Chloro-2-methylmaleylacetate in the cytosol. dienelactone hydrolase (EC 3.1.1.45), encoded by YP_026268.1.
- H2O + 2-Chloro-5-methyl-cis-dienelactone → H+ + 2-Chloro-5-methylmaleylacetate in the cytosol. dienelactone hydrolase (EC 3.1.1.45), encoded by YP_026268.1.
- H+ + NADH + 5-Methylmaleylacetate → NAD + 2-Methyl-3-oxoadipate in the cytosol. maleylacetate reductase (EC 1.3.1.32), encoded by NP_414846.1 or NP_415816.1 or NP_415903.4 or NP_415933.1 or NP_415961.1 or NP_416042.2 or NP_417147.1 or NP_418045.4.

Genes: NP_414846.1, NP_415816.1, NP_415903.4, NP_415933.1, NP_415961.1, NP_416042.2, NP_417147.1, NP_418045.4, YP_026268.1